blankName (saracardoso/Metabolic_Models): ROS detoxification
Organism: Homo sapiens
10 reactions and 4 genes.

reaction | equation | compartment | EC | gene rule | PMID
MAR03960 | 2 H+ + 2 O2- → H2O2 + O2 | cytosol | 1.15.1.1 | SOD3 or SOD2 or SOD1 | 17603022, 6240978, 7876265 Closed in the default model.
MAR03980 | 2 H2O2 → 2 H2O + O2 | cytosol | 1.11.1.6 | CAT | 12054464, 1657986
MAR03982 | 2 H2O2 → 2 H2O + O2 | mitochondria | 1.11.1.6 | CAT | 12054464, 1657986
MAR04767 | bilirubin + bilirubin-bisglucuronoside → 2 bilirubin-monoglucuronoside | endoplasmic reticulum | 2.4.1.95 | - | -
MAR06608 | hydroxide → hydroxyl radical | cytosol | - | - | - Closed in the default model.
MAR08409 | 2 H+ + 2 O2- → H2O2 + O2 | extracellular | 1.15.1.1 | SOD3 | - Closed in the default model.
MAR08410 | 2 H+ + 2 O2- → H2O2 + O2 | mitochondria | 1.15.1.1 | SOD2 | -
MAR08413 | 2 H+ + 2 O2- → H2O2 + O2 | nucleus | 1.15.1.1 | SOD1 | -
MAR08415 | 2 H+ + 2 O2- → H2O2 + O2 | peroxisome | 1.15.1.1 | SOD1 | -
MAR12125: Catalase | 2 H2O2 → 2 H2O + O2 | endoplasmic reticulum | - | - | -